A KEGG organism pathway
Organism: Streptococcus urinalis (Prokaryotes > Bacteria > Bacilli > Streptococcus)
The steps and any description are KEGG's general ones. This genome's genes are matched to them by orthology.

Reactions
Catechol => 2-Hydroxymuconate semialdehyde. Catechol + Oxygen <=> 2-Hydroxymuconate semialdehyde (R00816, EC 1.13.11.2). Catalysed by catechol 2,3-dioxygenase: catE (NCTC13766_00064).
2-Hydroxymuconate <=> gamma-Oxalocrotonate (R03966, EC 5.3.2.6). Catalysed by 4-oxalocrotonate tautomerase: xylH (NCTC13766_01061).
Acetaldehyde => Acetyl-CoA. Acetaldehyde + CoA + NAD+ <=> Acetyl-CoA + NADH + H+ (R00228, EC 1.2.1.10). Catalysed by acetaldehyde dehydrogenase / alcohol dehydrogenase: adhE (NCTC13766_02216).
4-Methylcatechol => 2-Hydroxy-5-methyl-cis,cis-muconic semialdehyde. 4-Methylcatechol + Oxygen <=> 2-Hydroxy-5-methyl-cis,cis-muconic semialdehyde (R05295, EC 1.13.11.2). Catalysed by catechol 2,3-dioxygenase: catE.
2-Hydroxy-5-methyl-cis,cis-muconate <=> 2-Oxo-5-methyl-cis-muconate (R05389, EC 5.3.2.6). Catalysed by 4-oxalocrotonate tautomerase: xylH.
2-Carboxy-2,5-dihydro-5-oxofuran-2-acetate => 2-Oxo-2,3-dihydrofuran-5-acetate. 2-Carboxy-2,5-dihydro-5-oxofuran-2-acetate <=> 2-Oxo-2,3-dihydrofuran-5-acetate + CO2 (R03470, EC 4.1.1.44). Catalysed by 4-carboxymuconolactone decarboxylase: NCTC13766_01323.
2,3-Dihydroxytoluene => 2-Hydroxy-6-keto-2,4-heptadienoate. 2,3-Dihydroxytoluene + Oxygen <=> 2-Hydroxy-6-keto-2,4-heptadienoate (R04089, EC 1.13.11.2). Catalysed by catechol 2,3-dioxygenase: catE.
3-Vinylcatechol => 2-Hydroxy-6-oxoocta-2,4,7-trienoate. 3-Vinylcatechol + Oxygen <=> 2-Hydroxy-6-oxoocta-2,4,7-trienoate (R05404, EC 1.13.11.2). Catalysed by catechol 2,3-dioxygenase: catE.
1-Hydroxymethylnaphthalene => 1-Naphthaldehyde. 1-Hydroxymethylnaphthalene + NAD+ <=> 1-Naphthaldehyde + NADH + H+ (R06917, EC 1.1.1.1). Catalysed by acetaldehyde dehydrogenase / alcohol dehydrogenase: adhE; alcohol dehydrogenase, propanol-preferring: adhA (NCTC13766_02215).
(2-Naphthyl)methanol => 2-Naphthaldehyde. (2-Naphthyl)methanol + NAD+ <=> 2-Naphthaldehyde + NADH + H+ (R06927, EC 1.1.1.1). Catalysed by acetaldehyde dehydrogenase / alcohol dehydrogenase: adhE; alcohol dehydrogenase, propanol-preferring: adhA.

The pathway described above: Degradation of aromatic compounds - Streptococcus urinalis
KEGG pathway surn01220
Class: Pathway map
